Pathway: Histidine metabolism - Candidatus Hodgkinia cicadicola Dsem
KEGG pathway hci00340
Organism: Candidatus Hodgkinia cicadicola Dsem (Prokaryotes > Bacteria > Alphaproteobacteria > Hodgkinia)
The steps and any description are KEGG's general ones. This genome's genes are matched to them by orthology.
Only part of this genome's gene assignments is listed here.
Class: Metabolism > Amino acid metabolism

Histidine biosynthesis, PRPP => histidine (module M00026, partly present)
1. 5-Phospho-alpha-D-ribose 1-diphosphate <=> 1-(5-Phospho-D-ribosyl)-ATP. 1-(5-Phospho-D-ribosyl)-ATP + Diphosphate <=> ATP + 5-Phospho-alpha-D-ribose 1-diphosphate (R01071, EC 2.4.2.17). Catalysed by ATP phosphoribosyltransferase: hisG (HCDSEM_140).
2. 1-(5-Phospho-D-ribosyl)-ATP => Phosphoribosyl-AMP. 1-(5-Phospho-D-ribosyl)-ATP + H2O <=> Phosphoribosyl-AMP + Diphosphate (R04035, EC 3.6.1.31). Catalysed by phosphoribosyl-AMP cyclohydrolase / phosphoribosyl-ATP pyrophosphohydrolase: hisI (HCDSEM_028).
3. Phosphoribosyl-AMP => 5-(5-Phospho-D-ribosylaminoformimino)-1-(5-phosphoribosyl)-imidazole-4-carboxamide. Phosphoribosyl-AMP + H2O <=> 5-(5-Phospho-D-ribosylaminoformimino)-1-(5-phosphoribosyl)-imidazole-4-carboxamide (R04037, EC 3.5.4.19). Catalysed by phosphoribosyl-AMP cyclohydrolase / phosphoribosyl-ATP pyrophosphohydrolase: hisI.
4. 5-(5-Phospho-D-ribosylaminoformimino)-1-(5-phosphoribosyl)-imidazole-4-carboxamide <=> N-(5'-Phospho-D-1'-ribulosylformimino)-5-amino-1-(5''-phospho-D-ribosyl)-4-imidazolecarboxamide (R04640, EC 5.3.1.16). Catalysed by phosphoribosylformimino-5-aminoimidazole carboxamide ribotide isomerase: hisA (HCDSEM_026).
5. N-(5'-Phospho-D-1'-ribulosylformimino)-5-amino-1-(5''-phospho-D-ribosyl)-4-imidazolecarboxamide => D-erythro-1-(Imidazol-4-yl)glycerol 3-phosphate. N-(5'-Phospho-D-1'-ribulosylformimino)-5-amino-1-(5''-phospho-D-ribosyl)-4-imidazolecarboxamide + L-Glutamine <=> D-erythro-1-(Imidazol-4-yl)glycerol 3-phosphate + 1-(5'-Phosphoribosyl)-5-amino-4-imidazolecarboxamide + L-Glutamate (R04558, EC 4.3.2.10). Catalysed by imidazole glycerol-phosphate synthase subunit HisF: hisF (HCDSEM_027); imidazole glycerol-phosphate synthase subunit HisH: hisH (HCDSEM_025).
6. D-erythro-1-(Imidazol-4-yl)glycerol 3-phosphate => 3-(Imidazol-4-yl)-2-oxopropyl phosphate. D-erythro-1-(Imidazol-4-yl)glycerol 3-phosphate <=> 3-(Imidazol-4-yl)-2-oxopropyl phosphate + H2O (R03457, EC 4.2.1.19). Catalysed by imidazoleglycerol-phosphate dehydratase: hisB (HCDSEM_024).
7. 3-(Imidazol-4-yl)-2-oxopropyl phosphate <=> L-Histidinol phosphate. L-Histidinol phosphate + 2-Oxoglutarate <=> 3-(Imidazol-4-yl)-2-oxopropyl phosphate + L-Glutamate (R03243, EC 2.6.1.9). Catalysed by histidinol-phosphate aminotransferase: hisC (HCDSEM_158).
8. L-Histidinol phosphate => L-Histidinol. Reaction R03013.
9. L-Histidinol => L-Histidinal. L-Histidinol + NAD+ <=> L-Histidinal + NADH + H+ (R03012, EC 1.1.1.23). Catalysed by histidinol dehydrogenase: hisD (HCDSEM_101).
10. L-Histidinal => L-Histidine. L-Histidinal + H2O + NAD+ <=> L-Histidine + NADH + H+ (R01163, EC 1.1.1.23). Catalysed by histidinol dehydrogenase: hisD.
